# De Novo Triacylglycerol Biosynthesis TG(21:0/19:0/18:0) (SMP0158417)

Organism: Bos taurus
Category: Metabolite Pathway / Metabolic
Propagated by homology from SMP0026476

## Reactions among these elements
1. Dihydroxyacetone phosphate + NADH => Glycerol 3-phosphate + NAD; catalyst: Glycerol-3-phosphate dehydrogenase [NAD(+)], cytoplasmic (GPD1)
2. Heneicosanoyl-CoA + Glycerol 3-phosphate => Coenzyme A + LysoPA(21:0/0:0); catalyst: Glycerol-3-phosphate acyltransferase (GNPAT)
3. LysoPA(21:0/0:0) + Nonadecanoyl-CoA => Coenzyme A + PA(21:0/19:0); catalyst: 1-Acyl-sn-glycerol-3-phosphate acyltransferase
4. PA(21:0/19:0) + Water => DG(21:0/19:0/0:0) + Phosphate; catalyst: Phosphatidate phosphatase
5. DG(21:0/19:0/0:0) + Stearoyl-CoA => TG(21:0/19:0/18:0) + Coenzyme A; catalyst: Diacylglycerol O-acyltransferase

## Proteins
Glycerol-3-phosphate dehydrogenase [NAD(+)], cytoplasmic (GPD1, Q5EA88)

## Metabolites
Coenzyme A; DG(21:0/19:0/0:0); Dihydroxyacetone phosphate; Glycerol 3-phosphate; Heneicosanoyl-CoA; Hydrogen Ion; LysoPA(21:0/0:0); NAD; NADH; Nonadecanoyl-CoA; PA(21:0/19:0); Phosphate; Stearoyl-CoA; TG(21:0/19:0/18:0); Water

## Summary
A triglyceride (TG, triacylglycerol, TAG, or triacylglyceride) is an ester derived from glycerol and three fatty acids. Triglycerides are the main constituents of body fat in humans and other animals, as well as vegetable fat. They are also present in the blood to enable the bidirectional transference of adipose fat and blood glucose from the liver, and are a major component of human skin oils. (Wikipedia) De novo biosynthesis of triglycerides is also known as the phosphatidic acid pathway, and it is mainly associated with the liver and adipose tissue. All membrane-localized enzymes are coloured dark green in the image. First, dihydroxyacetone phosphate (or glycerone phosphate) from glycolysis is used by the cytosolic enzyme glycerol-3-phosphate dehydrogenase [NAD(+)] to synthesize sn-glycerol 3-phosphate. Second, the mitochondrial outer membrane enzyme glycerol-3-phosphate acyltransferase esterifies an acyl-group to the sn-1 position of sn-glycerol 3-phosphate to form 1-acyl-sn-glycerol 3-phosphate (lysophosphatidic acid or LPA). The next three steps are localized to the endoplasmic reticulum membrane. The enzyme 1-acyl-sn-glycerol-3-phosphate acyltransferase converts LPA into phosphatidic acid (1,2-diacyl-sn-glycerol 3-phosphate) by esterifying an acyl-group to the sn-2 position of the glycerol backbone. Next, magnesium-dependent phosphatidate phosphatase catalyzes the conversion of phosphatidic acid into diacylglycerol. Last, the enzyme diacylglycerol O-acyltransferase synthesizes triacylglycerol from diacylglycerol and a fatty acyl-CoA.

## References
PMID 16305752, PMID 16276094, PMID 11860120, PMID 19393038, PMID 11827942, PMID 12077321